Xylene degradation in Mahella australiensis (strain DSM 15567 / CIP 107919 / 50-1 BON)
Subsystem of Path2Models BMID000000141131, a genome-scale metabolic model of Mahella australiensis (strain DSM 15567 / CIP 107919 / 50-1 BON). It holds 3 reactions and 8 genes.
The model assigns no subsystems; reactions are grouped by the KEGG pathway of their KEGG reaction, so a group may be only a fragment of its pathway. Arrows are two-way because the pipeline did not curate directions.

- H(+) + NADH(2-) + acetyl-CoA(4-) <=> CoA + acetaldehyde + NAD(+) in the intracellular. acetaldehyde:NAD+ oxidoreductase (CoA-acetylating) (EC 1.2.1.10), encoded by Mahau_2335 or MetaCyc_GH33_843_MONOMER or MetaCyc_GH33_852_MONOMER or MetaCyc_GH33_1350_MONOMER or MetaCyc_GH33_2758_MONOMER.
- H(+) + NADH(2-) + propionyl-CoA(4-) <=> CoA + NAD(+) + propanal in the intracellular. propanal:NAD+ oxidoreductase (CoA-acylating) (EC 1.2.1.10, 1.2.1.27), encoded by Mahau_0819 or Mahau_0828.
- 2-Hydroxy-5-methyl-cis,cis-muconate <=> 5-methyl-2-oxo-3-hexene-1,6-dioate in the intracellular. 2-Hydroxy-5-methyl-cis,cis-muconate 2-Oxo-5-methyl-cis-muconate isomerase (EC 5.3.2.-), encoded by Mahau_2020.